Alanine and Aspartate Metabolism in an organism or community that the file does not name
Subsystem of iECSP_1301 (pascalaldo/bigg_models_data), a genome-scale metabolic model of an organism or community that the file does not name. It holds 9 reactions and 12 genes.
The model file names no subsystems; reactions are grouped by the subsystem or pathway that their identifiers have in BiGG, VMH, KEGG or MetaCyc, so a group may be only a fragment of its pathway.

reaction | equation | compartment | EC | gene rule | PMID
ALAR: alanine racemase | L-Alanine ⇌ D-Alanine | cytosol | 5.1.1.1 | ECSP_1587 or ECSP_5149 | -
DAAD: D-Amino acid dehydrogenase | D-Alanine + FAD + H2O → FADH2 + Ammonium + Pyruvate | cytosol | 1.4.99.1 | ECSP_1586 | -
ALATA_L: L-alanine transaminase | 2-Oxoglutarate + L-Alanine ⇌ L-Glutamate + Pyruvate | cytosol | 2.6.1.2 | ECSP_3164 or ECSP_3329 | -
ASPTA: aspartate transaminase | 2-Oxoglutarate + L-Aspartate ⇌ L-Glutamate + Oxaloacetate | cytosol | 2.6.1.1 | ECSP_1032 | -
ASNNpp: L-asparaginase | L-Asparagine + H2O → L-Aspartate + Ammonium | periplasm | 3.5.1.1, 3.5.1.38, 3.5.5.4 | ECSP_3928 | -
ASNN: L-asparaginase | L-Asparagine + H2O → L-Aspartate + Ammonium | cytosol | 3.5.1.1, 3.5.1.38, 3.5.5.4 | ECSP_2336 or iaaA | -
ASNS1: asparagine synthase (glutamine-hydrolysing) | L-Aspartate + ATP + L-Glutamine + H2O → AMP + L-Asparagine + L-Glutamate + H+ + Diphosphate | cytosol | 6.3.5.4 | ECSP_0721 | -
ASNS2: asparagine synthetase | L-Aspartate + ATP + Ammonium → AMP + L-Asparagine + H+ + Diphosphate | cytosol | 6.3.1.1, 6.3.5.4 | ECSP_4794 | -
ASPT: L-aspartase | L-Aspartate → Fumarate + Ammonium | cytosol | 4.3.1.1 | ECSP_5239 | -

Genes: ECSP_1587, ECSP_5149, ECSP_3164, ECSP_3329, ECSP_2336, iaaA, ECSP_3928, ECSP_0721, ECSP_4794, ECSP_5239, ECSP_1032, ECSP_1586